Path2Models BMID000000141772: Pentose phosphate pathway
Organism: Escherichia coli O45:K1 (strain S88 / ExPEC)
32 reactions and 67 genes.
The model assigns no subsystems; reactions are grouped by the KEGG pathway of their KEGG reaction, so a group may be only a fragment of its pathway. Arrows are two-way because the pipeline did not curate directions.

reaction | equation | compartment | EC | gene rule | PMID
MNXR2184_i: D-fructose-1,6-bisphosphate D-glyceraldehyde-3-phosphate-lyase (glycerone-phosphate-forming) | D-fructofuranose 1,6-bisphosphate(4-) ⇌ D-glyceraldehyde 3-phosphate + glycerone phosphate | intracellular | 4.1.2.13 | ECS88_2239 or ECS88_3201 or ECS88_4074 or ECS88_4075 or MetaCyc_GJWP_1824_MONOMER or MetaCyc_GJWP_2385_MONOMER or MetaCyc_GJWP_2993_MONOMER or MetaCyc_GJWP_3876_MONOMER or MetaCyc_GJWP_2235_MONOMER or MetaCyc_GJWP_3190_MONOMER | -
MNXR1488_i: 2-dehydro-3-deoxy-D-gluconate-6-phosphate D-glyceraldehyde-3-phosphate-lyase | pyruvate + D-glyceraldehyde 3-phosphate ⇌ 2-dehydro-3-deoxy-6-phosphonato-D-gluconate(3-) | intracellular | 4.1.2.-, 4.1.2.14 | ECS88_1906 or MetaCyc_GJWP_1904_MONOMER | -
MNXR1485_i: ATP:2-dehydro-3-deoxy-D-gluconate 6-phosphotransferase | H(+) + 2-dehydro-3-deoxy-6-phosphonato-D-gluconate(3-) + ADP ⇌ ATP + 2-dehydro-3-deoxy-D-gluconate | intracellular | 2.7.1.45 | ECS88_3940 or MetaCyc_GJWP_3924_MONOMER | -
MNXR1874_i: 6-Phospho-D-gluconate hydro-lyase(2-dehydro-3-deoxy-6-phospho-D-gluconate-forming) | H2O + 2-dehydro-3-deoxy-6-phosphonato-D-gluconate(3-) ⇌ 6-phosphonatooxy-D-gluconate | intracellular | 4.2.1.12 | ECS88_1907 or MetaCyc_GJWP_1905_MONOMER | -
MNXR2793_i: 6-phospho-D-gluconate:NADP+ 2-oxidoreductase (decarboxylating) | CO(2) + D-ribulose 5-phosphate(2-) + NADPH ⇌ 6-phosphonatooxy-D-gluconate + NADP(+) | intracellular | 1.1.1.-, 1.1.1.44 | ECS88_2128 or MetaCyc_GJWP_2121_MONOMER | -
MNXR4190_i: 6-Phospho-D-glucono-1,5-lactone lactonohydrolase | H2O + 6-O-phosphono-D-glucono-1,5-lactone ⇌ H(+) + 6-phosphonatooxy-D-gluconate | intracellular | 3.1.1.31 | ECS88_0783 or MetaCyc_GJWP_4126_MONOMER or MetaCyc_GJWP_788_MONOMER | -
MNXR2794_i: ATP:D-Gluconate 6-phosphotransferase | H(+) + 6-phosphonatooxy-D-gluconate + ADP ⇌ ATP + D-gluconate | intracellular | 2.7.1.12 | ECS88_3834 or MetaCyc_GJWP_3818_MONOMER | -
MNXR6884_i: D-gluconate:NADP+ 2-oxidoreductase | H(+) + 2-dehydro-D-gluconate + NADPH ⇌ D-gluconate + NADP(+) | intracellular | 1.1.1.215 | ECS88_3972 | -
MNXR59281_i: D-Gluconate:(acceptor) 2-oxidoreductase | H(+) + D-gluconate + FAD ⇌ H(+) + FADH2 + 2-dehydro-D-gluconate | intracellular | 1.1.99.3 | ECS88_3972 | -
MNXR5689_i: D-Glucono-1,5-lactone lactonohydrolase | H2O + D-glucono-1,5-lactone ⇌ H(+) + D-gluconate | intracellular | 3.1.1.17 | - | -
MNXR2456_i: D-glucose-6-phosphate:NADP+ 1-oxidoreductase | H(+) + 6-O-phosphono-D-glucono-1,5-lactone + NADPH ⇌ NADP(+) + beta-D-glucose 6-phosphate(2-) | intracellular | 1.1.1.49 | ECS88_1909 or MetaCyc_GJWP_1907_MONOMER | -
MNXR6501_i: alpha-D-Glucose 6-phosphate ketol-isomerase | alpha-D-glucose 6-phosphate(2-) ⇌ beta-D-glucose 6-phosphate(2-) | intracellular | 5.1.3.15, 5.3.1.9 | ECS88_4498 or ECS88_1833 | -
MNXR1794_i: 2-deoxy-D-ribose-5-phosphate acetaldehyde-lyase (D-glyceraldehyde-3-phosphate-forming) | D-glyceraldehyde 3-phosphate + acetaldehyde ⇌ 2-deoxy-D-ribofuranose 5-phosphate(2-) | intracellular | 4.1.2.4 | ECS88_5062 or MetaCyc_GJWP_5023_MONOMER | -
MNXR34453_i: R02750 | H(+) + 2-deoxy-D-ribofuranose 5-phosphate(2-) + ADP ⇌ ATP + Deoxyribose | intracellular | 2.7.1.15 | ECS88_4174 | -
MNXR4396_i: 2-deoxy-D-ribose 1-phosphate 1,5-phosphomutase | 2-deoxy-alpha-D-ribose 1-phosphate(2-) ⇌ 2-deoxy-D-ribofuranose 5-phosphate(2-) | intracellular | 5.4.2.7 | ECS88_5064 or MetaCyc_GJWP_3752_MONOMER or MetaCyc_GJWP_5025_MONOMER | -
MNXR56324_i: Sedoheptulose-7-phosphate:D-glyceraldehyde-3-phosphate glycolaldehyde transferase | sedoheptulose 7-phosphate(2-) + D-glyceraldehyde 3-phosphate ⇌ D-xylulose 5-phosphate(2-) + D-ribose 5-phosphate | intracellular | 2.2.1.1 | ECS88_2644 or ECS88_3217 or ECS88_4264 or MetaCyc_GJWP_2637_MONOMER or MetaCyc_GJWP_3206_MONOMER or MetaCyc_GJWP_4247_MONOMER | -
MNXR55861_i: ATP:D-ribose-5-phosphate diphosphotransferase | H(+) + AMP + 5-phosphoribosyl diphosphate ⇌ ATP + D-ribose 5-phosphate | intracellular | 2.7.6.1 | ECS88_1275 or MetaCyc_GJWP_1276_MONOMER | -
MNXR55844_i: D-Ribose 1,5-phosphomutase | alpha-D-ribose 1-phosphate(2-) ⇌ D-ribose 5-phosphate | intracellular | 5.4.2.2, 5.4.2.7 | ECS88_5064 or ECS88_0725 or MetaCyc_GJWP_3752_MONOMER or MetaCyc_GJWP_5025_MONOMER | -
MNXR57089_i: ATP:D-ribose 5-phosphotransferase | H(+) + ADP + D-ribose 5-phosphate ⇌ ATP + beta-D-ribose | intracellular | 2.7.1.15 | ECS88_4174 | -
MNXR55894_i: D-ribose-5-phosphate aldose-ketose-isomerase | D-ribulose 5-phosphate(2-) ⇌ D-ribose 5-phosphate | intracellular | 5.3.1.20, 5.3.1.6 | ECS88_3193 or ECS88_4591 or MetaCyc_GJWP_3182_MONOMER or MetaCyc_GJWP_4562_MONOMER | -
MNXR4653_i: D-Ribulose-5-phosphate 3-epimerase | D-xylulose 5-phosphate(2-) ⇌ D-ribulose 5-phosphate(2-) | intracellular | 5.1.3.1 | ECS88_3771 or MetaCyc_GJWP_3758_MONOMER | -
MNXR35646_i: D-Fructose 6-phosphate:D-glyceraldehyde-3-phosphate glycolaldehyde transferase | D-xylulose 5-phosphate(2-) + D-erythrose 4-phosphate(2-) ⇌ D-glyceraldehyde 3-phosphate + beta-D-fructofuranose 6-phosphate(2-) | intracellular | 2.2.1.1 | ECS88_2644 or ECS88_3217 or ECS88_4264 or MetaCyc_GJWP_2637_MONOMER or MetaCyc_GJWP_3206_MONOMER or MetaCyc_GJWP_4247_MONOMER | -
MNXR35645_i: sedoheptulose-7-phosphate:D-glyceraldehyde-3-phosphate glyceronetransferase | D-erythrose 4-phosphate(2-) + beta-D-fructofuranose 6-phosphate(2-) ⇌ sedoheptulose 7-phosphate(2-) + D-glyceraldehyde 3-phosphate | intracellular | 2.2.1.2 | ECS88_0009 or ECS88_2643 or MetaCyc_GJWP_8_MONOMER or MetaCyc_GJWP_2636_MONOMER | -
MNXR39694_i: ATP:D-fructose-6-phosphate 1-phosphotransferase | H(+) + D-fructofuranose 1,6-bisphosphate(4-) + ADP ⇌ ATP + beta-D-fructofuranose 6-phosphate(2-) | intracellular | 2.7.1.11 | ECS88_1775 or ECS88_4366 or ECS88_4375 or ECS88_4822 or MetaCyc_GJWP_1775_MONOMER or MetaCyc_GJWP_4344_MONOMER | -
MNXR39683_i: D-Fructose-1,6-bisphosphate 1-phosphohydrolase | H2O + D-fructofuranose 1,6-bisphosphate(4-) ⇌ beta-D-fructofuranose 6-phosphate(2-) + phosphate | intracellular | 3.1.3.11 | ECS88_4375 or ECS88_4822 or ECS88_1775 or ECS88_4366 or MetaCyc_GJWP_4353_MONOMER or MetaCyc_GJWP_4786_MONOMER | -
MNXR35757_i: alpha-D-Glucose 6-phosphate ketol-isomerase | beta-D-fructofuranose 6-phosphate(2-) ⇌ alpha-D-glucose 6-phosphate(2-) | intracellular | 5.3.1.9 | ECS88_4498 or MetaCyc_GJWP_4472_MONOMER | -
MNXR36673_i: D-arabino-hex-3-ulose-6-phosphate isomerase | beta-D-fructofuranose 6-phosphate(2-) ⇌ D-arabino-hex-3-ulose 6-phosphate(2-) | intracellular | 5.3.1.27 | ECS88_4262 | -
MNXR39702_i: ADP:D-fructose-6-phosphate 1-phosphotransferase | H(+) + AMP + D-fructofuranose 1,6-bisphosphate(4-) ⇌ ADP + beta-D-fructofuranose 6-phosphate(2-) | intracellular | 2.7.1.146 | ECS88_1775 or ECS88_4366 or ECS88_4375 or ECS88_4822 | -
MNXR55872_i: ATP:ribose-1,5-bisphosphate phosphotransferase | 5-phosphoribosyl diphosphate + ADP ⇌ ATP + alpha-D-ribose 1,5-bisphosphate | intracellular | 2.7.4.23 | ECS88_4595 or MetaCyc_GJWP_4566_MONOMER | -
MNXR36337_i: D-glucose:ubiquinone oxidoreductase | D-glucono-1,5-lactone + Ubiquinol ⇌ D-glucopyranose + Ubiquinone | intracellular | 1.1.5.2 | ECS88_0133 | -
MNXR56635_i: D-glucose:acceptor 1-oxidoreductase | AH2 + D-glucono-1,5-lactone ⇌ D-glucopyranose + an oxidized electron acceptor | intracellular | 1.1.99.10, 1.1.99.35 | ECS88_0133 | -
MNXR2757_i: ATP:(R)-glycerate 2-phosphotransferase | H(+) + 2-phospho-D-glycerate + ADP ⇌ D-glycerate + ATP | intracellular | 2.7.1.165, 2.7.1.31 | MetaCyc_GJWP_3500_MONOMER | -